One subsystem of Gut microbiome atlas model msp_0066, a genome-scale metabolic model of [Clostridium] sp. AT4 (metagenomic species pangenome msp_0066): 5 reactions.
The model file names no subsystems; reactions are grouped by the subsystem or pathway that their identifiers have in BiGG, VMH, KEGG or MetaCyc, so a group may be only a fragment of its pathway.

reaction | equation | compartment | EC | gene rule | PMID
4-Hydroxy-4-carboxymethyl-2-oxoglutarate pyruvate-lyase | 4-Carboxy-4-hydroxy-2-oxoadipate → Pyruvate + Oxaloacetate | cytosol | 4.1.3.17 | - | -
4-Hydroxy-4-methyl-2-oxoglutarate pyruvate-lyase | 2 Pyruvate → Parapyruvate | cytosol | 4.1.3.17 | - | -
2-hydroxymuconic semi-aldehyde | H2O + 2-Hydroxymuconic semialdehyde → Formate + H+ + Oxopent-4-enoate | cytosol | 3.7.1.9 | - | -
2-Carboxy-2,5-dihydro-5-oxofuran-2-acetate lyase (decyclizing) | 4-Carboxymuconolactone ⇌ H+ + 3-Carboxy-cis,cis-muconate | cytosol | 5.5.1.2 | - | -
4-Carboxymuconolactone carboxy-lyase | H+ + 4-Carboxymuconolactone ⇌ CO2 + 3-oxoadipate-enol-lactone | cytosol | 4.1.1.44 | - | -

Subsystem: Benzoate degradation